A KEGG organism pathway
Organism: Bradyrhizobium genosp. L (Prokaryotes > Bacteria > Alphaproteobacteria > Bradyrhizobium) (part 2 of 9)
Genes are placed on KEGG's reference pathway by orthology. The organism may not use every step.

## Reaction sequence 6
3. 6-Phospho-D-gluconate <=> D-Ribulose 5-phosphate. 6-Phospho-D-gluconate + NADP+ <=> D-Ribulose 5-phosphate + CO2 + NADPH + H+ (R01528, EC 1.1.1.44). Catalysed by 6-phosphogluconate dehydrogenase: gnd (IC762_27530). Alternatively: 6-Phospho-D-gluconate + NAD+ <=> D-Ribulose 5-phosphate + CO2 + NADH + H+ (R10221, EC 1.1.1.343). Catalysed by 6-phosphogluconate dehydrogenase: gnd.
4. D-Ribulose 5-phosphate <=> D-Xylulose 5-phosphate. Reaction R01529 (IC762_23390), as in step 13 of reaction sequence 3.
5. From the product of step 3: D-Ribulose 5-phosphate <=> D-Ribose 5-phosphate. Reaction R01056 (rpiA), as in step 12 of reaction sequence 3.
6. D-Ribose 5-phosphate + D-Xylulose 5-phosphate <=> Sedoheptulose 7-phosphate + D-Glyceraldehyde 3-phosphate. Reaction R01641 (tkt), as in step 11 of reaction sequence 3.
7. Sedoheptulose 7-phosphate + D-Glyceraldehyde 3-phosphate <=> D-Erythrose 4-phosphate + D-Fructose 6-phosphate. Reaction R08575 (IC762_27525), as in step 9 of reaction sequence 3.
8. D-Erythrose 4-phosphate + D-Xylulose 5-phosphate <=> D-Fructose 6-phosphate + D-Glyceraldehyde 3-phosphate. Reaction R01067 (tkt), as in step 7 of reaction sequence 3.
9. D-Fructose 6-phosphate <=> alpha-D-Glucose 6-phosphate. alpha-D-Glucose 6-phosphate <=> D-Fructose 6-phosphate (R13199, EC 5.3.1.9). Catalysed by transaldolase / glucose-6-phosphate isomerase: IC762_27525.
10. alpha-D-Glucose 6-phosphate <=> beta-D-Glucose 6-phosphate (R02739, EC 5.3.1.9). Catalysed by transaldolase / glucose-6-phosphate isomerase: IC762_27525.

## Reaction sequence 7
1. Pyruvate <=> (S)-2-Acetolactate. (S)-2-Acetolactate + CO2 <=> 2 Pyruvate (R00226, EC 2.2.1.6). Catalysed by acetolactate synthase I/II/III large subunit: IC762_05810, IC762_11560, IC762_14675, IC762_26315, IC762_28125, IC762_28440, IC762_29450; acetolactate synthase I/III small subunit: ilvN (IC762_26305).
2. (S)-2-Acetolactate <=> 3-Hydroxy-3-methyl-2-oxobutanoic acid (R05071, EC 1.1.1.86). Catalysed by ketol-acid reductoisomerase: ilvC (IC762_26285).
3. 3-Hydroxy-3-methyl-2-oxobutanoic acid => (R)-2,3-Dihydroxy-3-methylbutanoate. (R)-2,3-Dihydroxy-3-methylbutanoate + NADP+ <=> 3-Hydroxy-3-methyl-2-oxobutanoic acid + NADPH + H+ (R04440, EC 1.1.1.86). Catalysed by ketol-acid reductoisomerase: ilvC.
- Alternative to steps 2-3: (S)-2-Acetolactate => (R)-2,3-Dihydroxy-3-methylbutanoate. (R)-2,3-Dihydroxy-3-methylbutanoate + NADP+ <=> (S)-2-Acetolactate + NADPH + H+ (R04439, EC 1.1.1.86). Catalysed by ketol-acid reductoisomerase: ilvC.
4. (R)-2,3-Dihydroxy-3-methylbutanoate <=> 3-Methyl-2-oxobutanoic acid. (R)-2,3-Dihydroxy-3-methylbutanoate <=> 3-Methyl-2-oxobutanoic acid + H2O (R04441, EC 4.2.1.9). Catalysed by dihydroxy-acid dehydratase: ilvD (IC762_13245), ilvD (IC762_19360).
5. 3-Methyl-2-oxobutanoic acid <=> L-Valine. L-Valine + 2-Oxoglutarate <=> 3-Methyl-2-oxobutanoic acid + L-Glutamate (R01214, EC 2.6.1.42). Catalysed by branched-chain amino acid aminotransferase: IC762_06780.
6. New starting compound: 2-Oxobutanoate <=> (S)-2-Aceto-2-hydroxybutanoate. Pyruvate + 2-Oxobutanoate <=> (S)-2-Aceto-2-hydroxybutanoate + CO2 (R08648, EC 2.2.1.6). Catalysed by acetolactate synthase I/II/III large subunit: IC762_05810, IC762_11560, IC762_14675, IC762_26315, IC762_28125, IC762_28440, IC762_29450; acetolactate synthase I/III small subunit: ilvN.
7. (S)-2-Aceto-2-hydroxybutanoate <=> (R)-3-Hydroxy-3-methyl-2-oxopentanoate (R05069, EC 1.1.1.86). Catalysed by ketol-acid reductoisomerase: ilvC.
8. (R)-3-Hydroxy-3-methyl-2-oxopentanoate => (R)-2,3-Dihydroxy-3-methylpentanoate. (R)-2,3-Dihydroxy-3-methylpentanoate + NADP+ <=> (R)-3-Hydroxy-3-methyl-2-oxopentanoate + NADPH + H+ (R05068, EC 1.1.1.86). Catalysed by ketol-acid reductoisomerase: ilvC.
9. (R)-2,3-Dihydroxy-3-methylpentanoate <=> (S)-3-Methyl-2-oxopentanoic acid. (R)-2,3-Dihydroxy-3-methylpentanoate <=> (S)-3-Methyl-2-oxopentanoic acid + H2O (R05070, EC 4.2.1.9). Catalysed by dihydroxy-acid dehydratase: ilvD.
10. (S)-3-Methyl-2-oxopentanoic acid <=> L-Isoleucine. L-Isoleucine + 2-Oxoglutarate <=> (S)-3-Methyl-2-oxopentanoic acid + L-Glutamate (R02199, EC 2.6.1.42). Catalysed by branched-chain amino acid aminotransferase: IC762_06780.

## Reaction sequence 8
1. 5-Phospho-alpha-D-ribose 1-diphosphate + L-Glutamine <=> 5-Phosphoribosylamine. 5-Phosphoribosylamine + Diphosphate + L-Glutamate <=> L-Glutamine + 5-Phospho-alpha-D-ribose 1-diphosphate + H2O (R01072, EC 2.4.2.14). Catalysed by amidophosphoribosyltransferase: IC762_15810.
2. 5-Phosphoribosylamine <=> 5'-Phosphoribosylglycinamide. ATP + 5-Phosphoribosylamine + Glycine <=> ADP + Orthophosphate + 5'-Phosphoribosylglycinamide (R04144, EC 6.3.4.13). Catalysed by phosphoribosylamine---glycine ligase: purD (IC762_06575).
3. 5'-Phosphoribosylglycinamide <=> 5'-Phosphoribosyl-N-formylglycinamide. 10-Formyltetrahydrofolate + 5'-Phosphoribosylglycinamide <=> Tetrahydrofolate + 5'-Phosphoribosyl-N-formylglycinamide (R04325, EC 2.1.2.2). Catalysed by phosphoribosylglycinamide formyltransferase 1: IC762_16065.
4. 5'-Phosphoribosyl-N-formylglycinamide <=> 2-(Formamido)-N1-(5'-phosphoribosyl)acetamidine. ATP + 5'-Phosphoribosyl-N-formylglycinamide + L-Glutamine + H2O <=> ADP + Orthophosphate + 2-(Formamido)-N1-(5'-phosphoribosyl)acetamidine + L-Glutamate (R04463, EC 6.3.5.3). Catalysed by phosphoribosylformylglycinamidine synthase subunit PurS: purS (IC762_23705); phosphoribosylformylglycinamidine synthase subunit PurQ / glutaminase: purQ (IC762_23695); phosphoribosylformylglycinamidine synthase subunit PurL: purL (IC762_23660).
5. 2-(Formamido)-N1-(5'-phosphoribosyl)acetamidine <=> Aminoimidazole ribotide. ATP + 2-(Formamido)-N1-(5'-phosphoribosyl)acetamidine <=> ADP + Orthophosphate + Aminoimidazole ribotide (R04208, EC 6.3.3.1). Catalysed by phosphoribosylformylglycinamidine cyclo-ligase: IC762_16060.
6. Aminoimidazole ribotide <=> 5-Carboxyamino-1-(5-phospho-D-ribosyl)imidazole. ATP + Aminoimidazole ribotide + HCO3- <=> ADP + Orthophosphate + 5-Carboxyamino-1-(5-phospho-D-ribosyl)imidazole (R07404, EC 6.3.4.18). Catalysed by 5-(carboxyamino)imidazole ribonucleotide synthase: IC762_31030.
7. 5-Carboxyamino-1-(5-phospho-D-ribosyl)imidazole <=> 1-(5-Phospho-D-ribosyl)-5-amino-4-imidazolecarboxylate (R07405, EC 5.4.99.18). Catalysed by 5-(carboxyamino)imidazole ribonucleotide mutase: purE (IC762_31025).
8. 1-(5-Phospho-D-ribosyl)-5-amino-4-imidazolecarboxylate <=> 1-(5'-Phosphoribosyl)-5-amino-4-(N-succinocarboxamide)-imidazole. ATP + 1-(5-Phospho-D-ribosyl)-5-amino-4-imidazolecarboxylate + L-Aspartate <=> ADP + Orthophosphate + 1-(5'-Phosphoribosyl)-5-amino-4-(N-succinocarboxamide)-imidazole (R04591, EC 6.3.2.6). Catalysed by phosphoribosylaminoimidazole-succinocarboxamide synthase: IC762_00070, IC762_23710.
9. 1-(5'-Phosphoribosyl)-5-amino-4-(N-succinocarboxamide)-imidazole <=> 1-(5'-Phosphoribosyl)-5-amino-4-imidazolecarboxamide. 1-(5'-Phosphoribosyl)-5-amino-4-(N-succinocarboxamide)-imidazole <=> Fumarate + 1-(5'-Phosphoribosyl)-5-amino-4-imidazolecarboxamide (R04559, EC 4.3.2.2). Catalysed by adenylosuccinate lyase: IC762_23500.
10. 1-(5'-Phosphoribosyl)-5-amino-4-imidazolecarboxamide <=> 1-(5'-Phosphoribosyl)-5-formamido-4-imidazolecarboxamide. 10-Formyltetrahydrofolate + 1-(5'-Phosphoribosyl)-5-amino-4-imidazolecarboxamide <=> Tetrahydrofolate + 1-(5'-Phosphoribosyl)-5-formamido-4-imidazolecarboxamide (R04560, EC 2.1.2.3). Catalysed by phosphoribosylaminoimidazolecarboxamide formyltransferase / IMP cyclohydrolase: purH (IC762_01245).
11. 1-(5'-Phosphoribosyl)-5-formamido-4-imidazolecarboxamide <=> IMP. IMP + H2O <=> 1-(5'-Phosphoribosyl)-5-formamido-4-imidazolecarboxamide (R01127, EC 3.5.4.10). Catalysed by phosphoribosylaminoimidazolecarboxamide formyltransferase / IMP cyclohydrolase: purH.

## Reaction sequence 9
1. Uroporphyrinogen III <=> Precorrin 2. 2 S-Adenosyl-L-methionine + Uroporphyrinogen III <=> 2 S-Adenosyl-L-homocysteine + Precorrin 2 (R03194, EC 2.1.1.107). Catalysed by uroporphyrin-III C-methyltransferase / precorrin-2 dehydrogenase / sirohydrochlorin ferrochelatase: cobA (IC762_31955); uroporphyrin-III C-methyltransferase: cobA (IC762_13585).
2. Precorrin 2 <=> Precorrin 3A. S-Adenosyl-L-methionine + Precorrin 2 <=> S-Adenosyl-L-homocysteine + Precorrin 3A + H+ (R03948, EC 2.1.1.130). Catalysed by precorrin-2/cobalt-factor-2 C20-methyltransferase: IC762_13550.
3. Precorrin 3A <=> Precorrin 3B. Precorrin 3A + Oxygen + NADH + H+ <=> Precorrin 3B + NAD+ + H2O (R05217, EC 1.14.13.83). Catalysed by precorrin-3B synthase: cobG (IC762_13540).
4. Precorrin 3B <=> Precorrin 4. S-Adenosyl-L-methionine + Precorrin 3B <=> S-Adenosyl-L-homocysteine + Precorrin 4 (R05180, EC 2.1.1.131). Catalysed by precorrin-3B C17-methyltransferase / cobalt-factor III methyltransferase: cobJ (IC762_13555).
5. Precorrin 4 <=> Precorrin 5. S-Adenosyl-L-methionine + Precorrin 4 <=> S-Adenosyl-L-homocysteine + Precorrin 5 (R05181, EC 2.1.1.133). Catalysed by precorrin-4/cobalt-precorrin-4 C11-methyltransferase: cobM (IC762_13575).
6. Precorrin 5 <=> Precorrin 6X. Precorrin 6X + Acetate + S-Adenosyl-L-homocysteine <=> Precorrin 5 + S-Adenosyl-L-methionine + H2O (R05219, EC 2.1.1.152). Catalysed by precorrin-6A synthase: cobF (IC762_13590).
7. Precorrin 6X <=> Precorrin 6Y. Precorrin 6Y + NADP+ <=> Precorrin 6X + NADPH + H+ (R05150, EC 1.3.1.54). Catalysed by precorrin-6A/cobalt-precorrin-6A reductase: IC762_13560.
8. Precorrin 6Y <=> Precorrin 8X. 2 S-Adenosyl-L-methionine + Precorrin 6Y <=> 2 S-Adenosyl-L-homocysteine + Precorrin 8X + CO2 (R05149, EC 2.1.1.132). Catalysed by precorrin-6B C5,15-methyltransferase / cobalt-precorrin-6B C5,C15-methyltransferase: cbiE (IC762_13565).
9. Precorrin 8X <=> Hydrogenobyrinate (R05177, EC 5.4.99.61). Catalysed by precorrin-8X/cobalt-precorrin-8 methylmutase: IC762_13545.
10. Hydrogenobyrinate <=> Hydrogenobyrinate a,c diamide. Hydrogenobyrinate + 2 L-Glutamine + 2 ATP + 2 H2O <=> Hydrogenobyrinate a,c diamide + 2 Orthophosphate + 2 L-Glutamate + 2 ADP (R05224, EC 6.3.5.9). Catalysed by cobyrinic acid a,c-diamide synthase: IC762_13580.
11. Hydrogenobyrinate a,c diamide <=> Cob(II)yrinate a,c diamide. Hydrogenobyrinate a,c diamide + Cobalt ion + ATP + H2O <=> Cob(II)yrinate a,c diamide + Orthophosphate + ADP + H+ (R05227, EC 6.6.1.2). Catalysed by cobaltochelatase CobN: cobN (IC762_13535); cobaltochelatase CobS: cobS (IC762_03285); cobaltochelatase CobT: cobT (IC762_03295).

## Reaction sequence 10
1. 5-Phospho-alpha-D-ribose 1-diphosphate <=> 1-(5-Phospho-D-ribosyl)-ATP. 1-(5-Phospho-D-ribosyl)-ATP + Diphosphate <=> ATP + 5-Phospho-alpha-D-ribose 1-diphosphate (R01071, EC 2.4.2.17). Catalysed by ATP phosphoribosyltransferase: IC762_06500; ATP phosphoribosyltransferase regulatory subunit: IC762_06505.
2. 1-(5-Phospho-D-ribosyl)-ATP <=> Phosphoribosyl-AMP. 1-(5-Phospho-D-ribosyl)-ATP + H2O <=> Phosphoribosyl-AMP + Diphosphate (R04035, EC 3.6.1.31). Catalysed by phosphoribosyl-ATP pyrophosphohydrolase: IC762_00885, hisE (IC762_04405).
3. Phosphoribosyl-AMP <=> 5-(5-Phospho-D-ribosylaminoformimino)-1-(5-phosphoribosyl)-imidazole-4-carboxamide. Phosphoribosyl-AMP + H2O <=> 5-(5-Phospho-D-ribosylaminoformimino)-1-(5-phosphoribosyl)-imidazole-4-carboxamide (R04037, EC 3.5.4.19). Catalysed by phosphoribosyl-AMP cyclohydrolase: hisI (IC762_22575).
4. 5-(5-Phospho-D-ribosylaminoformimino)-1-(5-phosphoribosyl)-imidazole-4-carboxamide <=> N-(5'-Phospho-D-1'-ribulosylformimino)-5-amino-1-(5''-phospho-D-ribosyl)-4-imidazolecarboxamide (R04640, EC 5.3.1.16). Catalysed by phosphoribosylformimino-5-aminoimidazole carboxamide ribotide isomerase: hisA (IC762_00895).
5. N-(5'-Phospho-D-1'-ribulosylformimino)-5-amino-1-(5''-phospho-D-ribosyl)-4-imidazolecarboxamide <=> D-erythro-1-(Imidazol-4-yl)glycerol 3-phosphate. N-(5'-Phospho-D-1'-ribulosylformimino)-5-amino-1-(5''-phospho-D-ribosyl)-4-imidazolecarboxamide + L-Glutamine <=> D-erythro-1-(Imidazol-4-yl)glycerol 3-phosphate + 1-(5'-Phosphoribosyl)-5-amino-4-imidazolecarboxamide + L-Glutamate (R04558, EC 4.3.2.10). Catalysed by imidazole glycerol-phosphate synthase subunit HisF: hisF (IC762_00890), hisF (IC762_24835); imidazole glycerol-phosphate synthase subunit HisH: hisH (IC762_00900), hisH (IC762_24840).
6. D-erythro-1-(Imidazol-4-yl)glycerol 3-phosphate <=> 3-(Imidazol-4-yl)-2-oxopropyl phosphate. D-erythro-1-(Imidazol-4-yl)glycerol 3-phosphate <=> 3-(Imidazol-4-yl)-2-oxopropyl phosphate + H2O (R03457, EC 4.2.1.19). Catalysed by imidazoleglycerol-phosphate dehydratase: hisB (IC762_00910).
7. 3-(Imidazol-4-yl)-2-oxopropyl phosphate <=> L-Histidinol phosphate. L-Histidinol phosphate + 2-Oxoglutarate <=> 3-(Imidazol-4-yl)-2-oxopropyl phosphate + L-Glutamate (R03243, EC 2.6.1.9). Catalysed by histidinol-phosphate aminotransferase: IC762_28245, IC762_31540.
8. L-Histidinol phosphate <=> L-Histidinol. L-Histidinol phosphate + H2O <=> L-Histidinol + Orthophosphate (R03013, EC 3.1.3.15). Catalysed by histidinol-phosphatase: hisN (IC762_05665), IC762_11070.
9. L-Histidinol <=> L-Histidinal. L-Histidinol + NAD+ <=> L-Histidinal + NADH + H+ (R03012, EC 1.1.1.23). Catalysed by histidinol dehydrogenase: hisD (IC762_04110).
10. L-Histidinal <=> L-Histidine. L-Histidinal + H2O + NAD+ <=> L-Histidine + NADH + H+ (R01163, EC 1.1.1.23). Catalysed by histidinol dehydrogenase: hisD.

## Reaction sequence 11
1. L-Aspartate <=> 4-Phospho-L-aspartate. ATP + L-Aspartate <=> ADP + 4-Phospho-L-aspartate (R00480, EC 2.7.2.4). Catalysed by aspartate kinase: IC762_03060.
2. 4-Phospho-L-aspartate <=> L-Aspartate 4-semialdehyde. L-Aspartate 4-semialdehyde + Orthophosphate + NADP+ <=> 4-Phospho-L-aspartate + NADPH + H+ (R02291, EC 1.2.1.11). Catalysed by aspartate-semialdehyde dehydrogenase: IC762_01670, IC762_19015.
3. L-Aspartate 4-semialdehyde <=> (2S,4S)-4-Hydroxy-2,3,4,5-tetrahydrodipicolinate. L-Aspartate 4-semialdehyde + Pyruvate <=> (2S,4S)-4-Hydroxy-2,3,4,5-tetrahydrodipicolinate + H2O (R10147, EC 4.3.3.7). Catalysed by 4-hydroxy-tetrahydrodipicolinate synthase: IC762_06895, dapA (IC762_08465), IC762_17160, IC762_20390, IC762_20735, IC762_21640, IC762_28425.
4. (2S,4S)-4-Hydroxy-2,3,4,5-tetrahydrodipicolinate <=> 2,3,4,5-Tetrahydrodipicolinate. 2,3,4,5-Tetrahydrodipicolinate + NAD+ + H2O <=> (2S,4S)-4-Hydroxy-2,3,4,5-tetrahydrodipicolinate + NADH + H+ (R04198, EC 1.17.1.8). Catalysed by 4-hydroxy-tetrahydrodipicolinate reductase: IC762_00735. Alternatively: 2,3,4,5-Tetrahydrodipicolinate + NADP+ + H2O <=> (2S,4S)-4-Hydroxy-2,3,4,5-tetrahydrodipicolinate + NADPH + H+ (R04199, EC 1.17.1.8). Catalysed by 4-hydroxy-tetrahydrodipicolinate reductase: IC762_00735.
5. 2,3,4,5-Tetrahydrodipicolinate <=> N-Succinyl-2-L-amino-6-oxoheptanedioate. Succinyl-CoA + 2,3,4,5-Tetrahydrodipicolinate + H2O <=> CoA + N-Succinyl-2-L-amino-6-oxoheptanedioate (R04365, EC 2.3.1.117). Catalysed by 2,3,4,5-tetrahydropyridine-2,6-dicarboxylate N-succinyltransferase: dapD (IC762_33720), dapD (IC762_34290).
6. N-Succinyl-2-L-amino-6-oxoheptanedioate <=> N-Succinyl-LL-2,6-diaminoheptanedioate. N-Succinyl-LL-2,6-diaminoheptanedioate + 2-Oxoglutarate <=> N-Succinyl-2-L-amino-6-oxoheptanedioate + L-Glutamate (R04475, EC 2.6.1.17). Catalysed by acetylornithine/N-succinyldiaminopimelate aminotransferase: IC762_18680, IC762_32400; N-succinyldiaminopimelate aminotransferase: IC762_14785.
7. N-Succinyl-LL-2,6-diaminoheptanedioate <=> LL-2,6-Diaminoheptanedioate. N-Succinyl-LL-2,6-diaminoheptanedioate + H2O <=> Succinate + LL-2,6-Diaminoheptanedioate (R02734, EC 3.5.1.18). Catalysed by succinyl-diaminopimelate desuccinylase: dapE (IC762_34300).
8. LL-2,6-Diaminoheptanedioate <=> meso-2,6-Diaminoheptanedioate (R02735, EC 5.1.1.7). Catalysed by diaminopimelate epimerase: IC762_01800.
9. meso-2,6-Diaminoheptanedioate <=> L-Lysine. meso-2,6-Diaminoheptanedioate <=> L-Lysine + CO2 (R00451, EC 4.1.1.20). Catalysed by diaminopimelate decarboxylase: lysA (IC762_31640).

## Reaction sequence 12
1. Cob(II)yrinate a,c diamide <=> Adenosyl cobyrinate a,c diamide. 2 ATP + 2 Cob(II)yrinate a,c diamide + [Reduced NADPH---hemoprotein reductase] <=> 2 Triphosphate + 2 Adenosyl cobyrinate a,c diamide + [Oxidized NADPH---hemoprotein reductase] (R12184, EC 2.5.1.17). Catalysed by cob(I)alamin adenosyltransferase: IC762_31680; cob(I)alamin adenosyltransferase: cobO (IC762_13520).
2. Adenosyl cobyrinate a,c diamide <=> Adenosyl cobyrinate hexaamide. Adenosyl cobyrinate a,c diamide + 4 L-Glutamine + 4 ATP + 4 H2O <=> Adenosyl cobyrinate hexaamide + 4 L-Glutamate + 4 Orthophosphate + 4 ADP (R05225, EC 6.3.5.10). Catalysed by adenosylcobyric acid synthase: IC762_13515.
3. Adenosyl cobyrinate hexaamide <=> Adenosyl cobinamide. ATP + Adenosyl cobyrinate hexaamide + (R)-1-Aminopropan-2-ol <=> ADP + Orthophosphate + Adenosyl cobinamide (R07302, EC 6.3.1.10). Catalysed by cobalamin biosynthesis protein CobC: IC762_13510; adenosylcobinamide-phosphate synthase: cobD (IC762_13505).
4. Adenosyl cobinamide <=> Adenosyl cobinamide phosphate. Adenosyl cobinamide + ATP <=> Adenosyl cobinamide phosphate + ADP (R05221, EC 2.7.1.156). Catalysed by adenosylcobinamide kinase / adenosylcobinamide-phosphate guanylyltransferase: cobU (IC762_13500). Alternatively: Adenosyl cobinamide + GTP <=> Adenosyl cobinamide phosphate + GDP (R06558, EC 2.7.1.156). Catalysed by adenosylcobinamide kinase / adenosylcobinamide-phosphate guanylyltransferase: cobU.
- Alternative to steps 3-4: Adenosyl cobyrinate hexaamide <=> Adenosyl cobinamide phosphate. Adenosyl cobyrinate hexaamide + D-1-Aminopropan-2-ol O-phosphate + ATP <=> Adenosyl cobinamide phosphate + ADP + Orthophosphate (R06529, EC 6.3.1.10). Catalysed by cobalamin biosynthesis protein CobC: IC762_13510; adenosylcobinamide-phosphate synthase: cobD.
5. Adenosyl cobinamide phosphate <=> Adenosine-GDP-cobinamide. Adenosyl cobinamide phosphate + GTP <=> Adenosine-GDP-cobinamide + Diphosphate (R05222, EC 2.7.7.62). Catalysed by adenosylcobinamide kinase / adenosylcobinamide-phosphate guanylyltransferase: cobU.
6. New starting compound: Dimethylbenzimidazole <=> N1-(5-Phospho-alpha-D-ribosyl)-5,6-dimethylbenzimidazole. Nicotinate D-ribonucleotide + Dimethylbenzimidazole <=> Nicotinate + N1-(5-Phospho-alpha-D-ribosyl)-5,6-dimethylbenzimidazole + H+ (R04148, EC 2.4.2.21). Catalysed by nicotinate-nucleotide--dimethylbenzimidazole phosphoribosyltransferase: cobT (IC762_05380).
7. N1-(5-Phospho-alpha-D-ribosyl)-5,6-dimethylbenzimidazole <=> alpha-Ribazole. N1-(5-Phospho-alpha-D-ribosyl)-5,6-dimethylbenzimidazole + H2O <=> alpha-Ribazole + Orthophosphate (R04594, EC 3.1.3.73). Catalysed by alpha-ribazole phosphatase: IC762_05390, IC762_22135.
8. Adenosine-GDP-cobinamide + alpha-Ribazole <=> Cobamide coenzyme. Cobamide coenzyme + GMP <=> Adenosine-GDP-cobinamide + alpha-Ribazole (R05223, EC 2.7.8.26). Catalysed by adenosylcobinamide-GDP ribazoletransferase: cobS (IC762_05385).

## Reaction sequence 13
1. Oxaloacetate <=> Phosphoenolpyruvate. ATP + Oxaloacetate <=> ADP + Phosphoenolpyruvate + CO2 (R00341, EC 4.1.1.49). Catalysed by phosphoenolpyruvate carboxykinase (ATP): IC762_32750.
2. Phosphoenolpyruvate <=> 2-Phospho-D-glycerate. 2-Phospho-D-glycerate <=> Phosphoenolpyruvate + H2O (R00658, EC 4.2.1.11). Catalysed by enolase 1/2/3: eno (IC762_19440).
3. 2-Phospho-D-glycerate <=> 3-Phospho-D-glycerate (R01518, EC 5.4.2.11). Catalysed by 2,3-bisphosphoglycerate-dependent phosphoglycerate mutase: IC762_00730.
4. 3-Phospho-D-glycerate <=> 3-Phospho-D-glyceroyl phosphate. Reaction R01512 (IC762_05190), as in step 2 of reaction sequence 3.
5. 3-Phospho-D-glyceroyl phosphate <=> D-Glyceraldehyde 3-phosphate. Reaction R01061 (gap), as in step 3 of reaction sequence 3.
6. D-Glyceraldehyde 3-phosphate <=> Glycerone phosphate. Reaction R01015 (IC762_19510), as in step 4 of reaction sequence 3.
7. Glycerone phosphate + D-Glyceraldehyde 3-phosphate <=> D-Fructose 1,6-bisphosphate. Reaction R01068 (IC762_05180, IC762_05185, IC762_13385), as in step 5 of reaction sequence 3.
8. D-Fructose 1,6-bisphosphate <=> D-Fructose 6-phosphate. Reaction R00762 (IC762_13370, glpX), as in step 6 of reaction sequence 3.

## Reaction sequence 14
1. GTP <=> Formamidopyrimidine nucleoside triphosphate. Reaction R00428 (folE), as in step 1 of reaction sequence 5.
2. Formamidopyrimidine nucleoside triphosphate <=> 2,5-Diaminopyrimidine nucleoside triphosphate. Reaction R05046 (folE), as in step 2 of reaction sequence 5.
3. 2,5-Diaminopyrimidine nucleoside triphosphate <=> 2,5-Diamino-6-(5'-triphosphoryl-3',4'-trihydroxy-2'-oxopentyl)-amino-4-oxopyrimidine. Reaction R05048 (folE), as in step 3 of reaction sequence 5.
4. 2,5-Diamino-6-(5'-triphosphoryl-3',4'-trihydroxy-2'-oxopentyl)-amino-4-oxopyrimidine <=> 7,8-Dihydroneopterin 3'-triphosphate. Reaction R04639 (folE), as in step 4 of reaction sequence 5.
5. 7,8-Dihydroneopterin 3'-triphosphate <=> 6-Carboxy-5,6,7,8-tetrahydropterin. 7,8-Dihydroneopterin 3'-triphosphate + H2O <=> 6-Carboxy-5,6,7,8-tetrahydropterin + Acetaldehyde + Triphosphate (R09959, EC 4.1.2.50). Catalysed by 6-pyruvoyltetrahydropterin/6-carboxytetrahydropterin synthase: IC762_08650.
6. 6-Carboxy-5,6,7,8-tetrahydropterin <=> 7-Carboxy-7-carbaguanine. 6-Carboxy-5,6,7,8-tetrahydropterin <=> 7-Carboxy-7-carbaguanine + Ammonia (R10002, EC 4.3.99.3). Catalysed by 7-carboxy-7-deazaguanine synthase: queE (IC762_08655).
7. 7-Carboxy-7-carbaguanine <=> 7-Cyano-7-carbaguanine. 2 ATP + Ammonia + 7-Carboxy-7-carbaguanine <=> 2 AMP + 2 Diphosphate + 7-Cyano-7-carbaguanine (R09978, EC 6.3.4.20). Catalysed by 7-cyano-7-deazaguanine synthase: IC762_03385, queC (IC762_18360).
8. 7-Cyano-7-carbaguanine <=> 7-Aminomethyl-7-carbaguanine. 7-Aminomethyl-7-carbaguanine + 2 NADP+ <=> 7-Cyano-7-carbaguanine + 2 NADPH + 2 H+ (R07605, EC 1.7.1.13). Catalysed by 7-cyano-7-deazaguanine reductase: queF (IC762_19445).

## Reaction sequence 15
1. Phosphoenolpyruvate + D-Erythrose 4-phosphate <=> 2-Dehydro-3-deoxy-D-arabino-heptonate 7-phosphate. Phosphoenolpyruvate + D-Erythrose 4-phosphate + H2O <=> 2-Dehydro-3-deoxy-D-arabino-heptonate 7-phosphate + Orthophosphate (R01826, EC 2.5.1.54). Catalysed by 3-deoxy-7-phosphoheptulonate synthase: IC762_14510, IC762_17195.
2. 2-Dehydro-3-deoxy-D-arabino-heptonate 7-phosphate <=> 3-Dehydroquinate. 2-Dehydro-3-deoxy-D-arabino-heptonate 7-phosphate <=> 3-Dehydroquinate + Orthophosphate (R03083, EC 4.2.3.4). Catalysed by 3-dehydroquinate synthase: IC762_03245.
3. 3-Dehydroquinate <=> 3-Dehydroshikimate. 3-Dehydroquinate <=> 3-Dehydroshikimate + H2O (R03084, EC 4.2.1.10). Catalysed by 3-dehydroquinate dehydratase II: aroQ (IC762_16770).
4. 3-Dehydroshikimate <=> Shikimate. Shikimate + NADP+ <=> 3-Dehydroshikimate + NADPH + H+ (R02413, EC 1.1.1.25). Catalysed by shikimate dehydrogenase: aroE (IC762_19595), IC762_29140.
5. Shikimate <=> Shikimate 3-phosphate. ATP + Shikimate <=> ADP + Shikimate 3-phosphate (R02412, EC 2.7.1.71). Catalysed by shikimate kinase: IC762_03240.
6. Shikimate 3-phosphate <=> 5-O-(1-Carboxyvinyl)-3-phosphoshikimate. Phosphoenolpyruvate + Shikimate 3-phosphate <=> Orthophosphate + 5-O-(1-Carboxyvinyl)-3-phosphoshikimate (R03460, EC 2.5.1.19). Catalysed by 3-phosphoshikimate 1-carboxyvinyltransferase: aroA (IC762_00435).
7. 5-O-(1-Carboxyvinyl)-3-phosphoshikimate <=> Chorismate. 5-O-(1-Carboxyvinyl)-3-phosphoshikimate <=> Chorismate + Orthophosphate (R01714, EC 4.2.3.5). Catalysed by chorismate synthase: aroC (IC762_09530).

## Reaction sequence 16
1. L-Aspartate <=> Iminoaspartate. L-Aspartate + Oxygen <=> Iminoaspartate + Hydrogen peroxide (R00481, EC 1.4.3.16). Catalysed by L-aspartate oxidase: IC762_20275. Alternatively: L-Aspartate + NAD+ <=> Iminoaspartate + NADH + H+ (R07410, EC 1.4.1.21). Catalysed by aspartate dehydrogenase: IC762_09280. Alternatively: L-Aspartate + NADP+ <=> Iminoaspartate + NADPH + H+ (R07407, EC 1.4.1.21). Catalysed by aspartate dehydrogenase: IC762_09280.
2. Iminoaspartate <=> Quinolinate. Quinolinate + 2 H2O + Orthophosphate <=> Iminoaspartate + Glycerone phosphate (R04292, EC 2.5.1.72). Catalysed by quinolinate synthase: nadA (IC762_20270).
3. Quinolinate <=> Nicotinate D-ribonucleotide. Nicotinate D-ribonucleotide + Diphosphate + CO2 <=> Quinolinate + 5-Phospho-alpha-D-ribose 1-diphosphate (R03348, EC 2.4.2.19). Catalysed by nicotinate-nucleotide pyrophosphorylase (carboxylating): IC762_20280.
4. Nicotinate D-ribonucleotide <=> Deamino-NAD+. ATP + Nicotinate D-ribonucleotide <=> Diphosphate + Deamino-NAD+ (R03005, EC 2.7.7.18). Catalysed by nicotinate-nucleotide adenylyltransferase: IC762_02060.
5. Deamino-NAD+ <=> NAD+. ATP + Deamino-NAD+ + Ammonia <=> AMP + Diphosphate + NAD+ (R00189, EC 6.3.1.5). Catalysed by NAD+ synthase: IC762_14520.

## Reaction sequence 17
1. D-Fructose 6-phosphate <=> D-Glucosamine 6-phosphate. L-Glutamine + D-Fructose 6-phosphate <=> L-Glutamate + D-Glucosamine 6-phosphate (R00768, EC 2.6.1.16). Catalysed by glutamine---fructose-6-phosphate transaminase (isomerizing): glmS (IC762_18760).
2. D-Glucosamine 6-phosphate <=> alpha-D-Glucosamine 1-phosphate. alpha-D-Glucosamine 1-phosphate <=> D-Glucosamine 6-phosphate (R02060, EC 5.4.2.10). Catalysed by phosphoglucosamine mutase: IC762_29115.
3. alpha-D-Glucosamine 1-phosphate <=> N-Acetyl-alpha-D-glucosamine 1-phosphate. Acetyl-CoA + alpha-D-Glucosamine 1-phosphate <=> CoA + N-Acetyl-alpha-D-glucosamine 1-phosphate (R05332, EC 2.3.1.157). Catalysed by bifunctional UDP-N-acetylglucosamine pyrophosphorylase / glucosamine-1-phosphate N-acetyltransferase: glmU (IC762_18800).
4. N-Acetyl-alpha-D-glucosamine 1-phosphate <=> UDP-N-acetyl-alpha-D-glucosamine. UTP + N-Acetyl-alpha-D-glucosamine 1-phosphate <=> Diphosphate + UDP-N-acetyl-alpha-D-glucosamine (R00416, EC 2.7.7.23). Catalysed by bifunctional UDP-N-acetylglucosamine pyrophosphorylase / glucosamine-1-phosphate N-acetyltransferase: glmU.
5. UDP-N-acetyl-alpha-D-glucosamine <=> UDP-N-acetyl-3-(1-carboxyvinyl)-D-glucosamine. Phosphoenolpyruvate + UDP-N-acetyl-alpha-D-glucosamine <=> UDP-N-acetyl-3-(1-carboxyvinyl)-D-glucosamine + Orthophosphate (R00660, EC 2.5.1.7). Catalysed by UDP-N-acetylglucosamine 1-carboxyvinyltransferase: murA (IC762_00025).
6. UDP-N-acetyl-3-(1-carboxyvinyl)-D-glucosamine <=> UDP-N-acetylmuramate. UDP-N-acetylmuramate + NAD+ <=> UDP-N-acetyl-3-(1-carboxyvinyl)-D-glucosamine + NADH + H+ (R03191, EC 1.3.1.98). Catalysed by UDP-N-acetylmuramate dehydrogenase: murB (IC762_26735). Alternatively: UDP-N-acetylmuramate + NADP+ <=> UDP-N-acetyl-3-(1-carboxyvinyl)-D-glucosamine + NADPH + H+ (R03192, EC 1.3.1.98). Catalysed by UDP-N-acetylmuramate dehydrogenase: murB.

## Reaction sequence 18
1. Chorismate <=> Anthranilate. Chorismate + Ammonia <=> Anthranilate + Pyruvate + H2O (R00985, EC 4.1.3.27). Catalysed by anthranilate synthase: IC762_08685. Alternatively: Chorismate + L-Glutamine <=> Anthranilate + Pyruvate + L-Glutamate (R00986, EC 4.1.3.27). Catalysed by anthranilate synthase: IC762_08685.
2. Anthranilate <=> N-(5-Phospho-D-ribosyl)anthranilate. N-(5-Phospho-D-ribosyl)anthranilate + Diphosphate <=> Anthranilate + 5-Phospho-alpha-D-ribose 1-diphosphate (R01073, EC 2.4.2.18). Catalysed by anthranilate phosphoribosyltransferase: trpD (IC762_19520).
3. N-(5-Phospho-D-ribosyl)anthranilate <=> 1-(2-Carboxyphenylamino)-1-deoxy-D-ribulose 5-phosphate (R03509, EC 5.3.1.24). Catalysed by phosphoribosylanthranilate isomerase: IC762_00390.
4. 1-(2-Carboxyphenylamino)-1-deoxy-D-ribulose 5-phosphate <=> Indoleglycerol phosphate. 1-(2-Carboxyphenylamino)-1-deoxy-D-ribulose 5-phosphate <=> Indoleglycerol phosphate + CO2 + H2O (R03508, EC 4.1.1.48). Catalysed by indole-3-glycerol phosphate synthase: trpC (IC762_19525).
5. Indoleglycerol phosphate <=> L-Tryptophan. L-Serine + Indoleglycerol phosphate <=> L-Tryptophan + D-Glyceraldehyde 3-phosphate + H2O (R02722, EC 4.2.1.20). Catalysed by tryptophan synthase alpha chain: IC762_00380; tryptophan synthase beta chain: trpB (IC762_00385).

## Reaction sequence 19
1. L-Glutamate <=> N-Acetyl-L-glutamate. Acetyl-CoA + L-Glutamate <=> CoA + N-Acetyl-L-glutamate (R00259, EC 2.3.1.1). Catalysed by glutamate N-acetyltransferase / amino-acid N-acetyltransferase: argJ (IC762_03135).
2. N-Acetyl-L-glutamate <=> N-Acetyl-L-glutamate 5-phosphate. ATP + N-Acetyl-L-glutamate <=> ADP + N-Acetyl-L-glutamate 5-phosphate (R02649, EC 2.7.2.8). Catalysed by acetylglutamate kinase: argB (IC762_34275).
3. N-Acetyl-L-glutamate 5-phosphate <=> N-Acetyl-L-glutamate 5-semialdehyde. N-Acetyl-L-glutamate 5-semialdehyde + Orthophosphate + NADP+ <=> N-Acetyl-L-glutamate 5-phosphate + NADPH + H+ (R03443, EC 1.2.1.38). Catalysed by N-acetyl-gamma-glutamyl-phosphate reductase: argC (IC762_17085).
4. N-Acetyl-L-glutamate 5-semialdehyde <=> N-Acetylornithine. N-Acetylornithine + 2-Oxoglutarate <=> N-Acetyl-L-glutamate 5-semialdehyde + L-Glutamate (R02283, EC 2.6.1.11). Catalysed by acetylornithine/N-succinyldiaminopimelate aminotransferase: IC762_18680, IC762_32400.
5. N-Acetylornithine <=> L-Ornithine. N-Acetylornithine + H2O <=> Acetate + L-Ornithine (R00669, EC 3.5.1.16). Catalysed by acetylornithine deacetylase: IC762_16175, argE (IC762_22145). Alternatively: N-Acetylornithine + L-Glutamate <=> L-Ornithine + N-Acetyl-L-glutamate (R02282, EC 2.3.1.35). Catalysed by glutamate N-acetyltransferase / amino-acid N-acetyltransferase: argJ.

## Reaction sequence 20
1. Acetyl-CoA + Oxaloacetate <=> Citrate. Reaction R00351 (IC762_03270, IC762_03275, gltA), as in step 1 of reaction sequence 4.
2. Citrate <=> cis-Aconitate. Reaction R01325 (acnA), as in step 2 of reaction sequence 4.
3. cis-Aconitate <=> Isocitrate. Reaction R01900 (acnA), as in step 2 of reaction sequence 4.

Name of this pathway: Metabolic pathways - Bradyrhizobium genosp. L
KEGG pathway bgk01100
